Butanoate metabolism in Dialister sp. CAG:486
Subsystem of 1262870.0 (lanl/friendlyNets), a genome-scale metabolic model of Dialister sp. CAG:486. It holds 3 reactions and 4 genes.
The model file names no subsystems; reactions are grouped by the subsystem or pathway that their identifiers have in BiGG, VMH, KEGG or MetaCyc, so a group may be only a fragment of its pathway.

1. rxn02527 (rxn02527_c0), EC 1.1.1.-
   Butanal + NADH + H+ <=> n-Butanol + NAD  (cytosol)
   Genes: CDA47368.1

2. Acetoacetate:CoA ligase (AMP-forming) (rxn00988_c0), EC 6.2.1.16
   ATP + CoA + Acetoacetate => PPi + AMP + H+ + Acetoacetyl-CoA  (cytosol)
   Genes: CDA50515.1 or CDA47259.1

3. (S)-2-Hydroxy-2-methyl-3-oxobutanoate carboxy-lyase (rxn15383_c0), EC 4.1.1.5
   (2S)-2-hydroxy-2-methyl-3-oxobutanoate + H+ => (-)-acetoin + CO2  (cytosol)
   Genes: CDA48729.1

Genes: CDA47368.1, CDA50515.1, CDA47259.1, CDA48729.1